AGORA2 Bacteroides sp 2 2 4: Glycerophospholipid metabolism
Organism: Bacteroides sp 2 2 4
109 reactions and 25 genes.

- 1-acyl-sn-glycerol 3-phosphate(2-) + Dodecanoyl-ACP (n-C12:0ACP) → acyl carrier protein + 1,2-didodecanoyl-sn-glycerol 3-phosphate in the cytosol. 1-tetradecanoyl-sn-glycerol 3-phosphate O-acyltransferase (n-C12:0) (EC 2.3.1.51), encoded by 469590.5.peg.2090 or 469590.5.peg.958.
- 2-methylbutanoyl-CoA(4-) + acyl carrier protein ⇌ 2-methylbutanoyl-ACP,2-methylbutyryl-ACP + CoA in the cytosol. 2-methylbutanoyl-CoA[acyl-carrier-protein] transferase (EC 2.3.1.180), encoded by 469590.5.peg.4561.
- 14-methyl-hexa-decanoyl-ACP + CoA ⇌ acyl carrier protein + fa12coa,Anteiso-C17:0 CoA Anteisoheptadecanoyl-CoA in the cytosol. 14-methyl-hexa-decanoyl-ACP[acyl-carrier-protein] transferase (EC 2.3.1.180), encoded by 469590.5.peg.4561.
- 12-methyl-tetra-decanoyl-ACP + CoA ⇌ acyl carrier protein + fa4coa,Anteiso-C15:0 CoA Anteisopentadecanoyl-CoA in the cytosol. 12-methyl-tetra-decanoyl-ACP[acyl-carrier-protein] transferase (EC 2.3.1.180), encoded by 469590.5.peg.4561.
- acyl carrier protein + isobutyryl-CoA(4-) ⇌ 2-methylpropionyl-ACP,isobutyryl-ACP + CoA in the cytosol. 2-methylpropionyl-CoA[acyl-carrier-protein] transferase (EC 2.3.1.180), encoded by 469590.5.peg.4561.
- 14-methyl-pentadecanoyl-ACP + CoA ⇌ acyl carrier protein + fa6coa,Iso-C16:0 CoA Isohexadecanoyl-CoA in the cytosol. 14-methyl-pentadecanoyl-ACP[acyl-carrier-protein] transferase (EC 2.3.1.180), encoded by 469590.5.peg.4561.
- 15-methyl-hexa-decanoyl-ACP + CoA ⇌ acyl carrier protein + fa11coa, Iso-C17:0 CoA Isoheptadecanoyl-CoA in the cytosol. 15-methyl-hexa-decanoyl-ACP[acyl-carrier-protein] transferase (EC 2.3.1.180), encoded by 469590.5.peg.4561.
- 13-methyl-tetra-decanoyl-ACP + CoA ⇌ acyl carrier protein + fa3coa,Iso-C15:0 CoA Isopentadecanoyl-CoA in the cytosol. 13-methyl-tetra-decanoyl-ACP[acyl-carrier-protein] transferase (EC 2.3.1.180), encoded by 469590.5.peg.4561.
- 12-methyl-tridecanoyl-ACP + CoA ⇌ acyl carrier protein + fa1coa,Iso-C14:0 CoA Isotetradecanoyl-CoA in the cytosol. 12-methyl-tridecanoyl-ACP[acyl-carrier-protein] transferase (EC 2.3.1.180), encoded by 469590.5.peg.4561.
- acyl carrier protein + Isovaleryl-CoA ⇌ 3-methylbutanoyl-ACP,isovaleryl-ACP + CoA in the cytosol. 3-methylbutanoyl-CoA[acyl-carrier-protein] transferase (EC 2.3.1.180), encoded by 469590.5.peg.4561.
- CoA + Palmitoyl-ACP (n-C16:0ACP) ⇌ acyl carrier protein + Palmitoyl-CoA (n-C16:0CoA) in the cytosol. hexadecanoyl-ACP[acyl-carrier-protein] transferase (EC 2.3.1.180), encoded by 469590.5.peg.4561.
- CoA + Octadecanoyl-ACP (n-C18:0ACP) ⇌ acyl carrier protein + Stearoyl-CoA (n-C18:0CoA) in the cytosol. stearyl-ACP[acyl-carrier-protein] transferase (EC 2.3.1.180), encoded by 469590.5.peg.4561.
- CoA + Myristoyl-ACP (n-C14:0ACP) ⇌ acyl carrier protein + Tetradecanoyl-CoA (n-C14:0CoA) in the cytosol. tetradecanoyl-ACP[acyl-carrier-protein] transferase (EC 2.3.1.180), encoded by 469590.5.peg.4561.
- 1-tetradecanoyl-sn-glycerol 3-phosphate + Tetradecanoyl-CoA (n-C14:0CoA) → CoA + 1,2-ditetradecanoyl-sn-glycerol 3-phosphate in the cytosol. myristoyl-1-acylglycerol-3-phosphate O-acyltransferase (EC 2.3.1.51), encoded by 469590.5.peg.2090 or 469590.5.peg.958.
- CTP + H+ + 1,2-ditetradecanoyl-sn-glycerol 3-phosphate → CDP-1,2-ditetradecanoylglycerol + Diphosphate in the cytosol. CDP-diacylglycerol synthetase (n-C14:0) (EC 2.7.7.41), encoded by 469590.5.peg.2091 or 469590.5.peg.4145.
- CDP-1,2-ditetradecanoylglycerol + Glycerol 3-phosphate → CMP + H+ + Phosphatidylglycerophosphate (ditetradecanoyl, n-C14:0) in the cytosol. Phosphatidylglycerol synthase (n-C14:0) (EC 2.7.8.5), encoded by 469590.5.peg.2092 or 469590.5.peg.32.
- H2O + Phosphatidylglycerophosphate (ditetradecanoyl, n-C14:0) → Phosphatidylglycerol (ditetradecanoyl, n-C14:0) + phosphate in the cytosol. phosphatidylglycerol phosphate phosphatase (n-C14:0) (EC 3.1.3.27), encoded by 469590.5.peg.34.
- 2 Phosphatidylglycerol (ditetradecanoyl, n-C14:0) ⇌ cardiolipin (tetratetradecanoyl, n-C14:0) + Glycerol in the cytosol. myristoyl-cardiolipin synthase (EC 2.7.8.-), encoded by 469590.5.peg.3219 or 469590.5.peg.4111.
- 2 Phosphatidylglycerol (dihexadecanoyl, n-C16:0) ⇌ cardiolipin (tetrahexadecanoyl, n-C16:0) + Glycerol in the cytosol. palmitoyl-cardiolipin synthase (EC 2.7.8.-), encoded by 469590.5.peg.3219 or 469590.5.peg.4111.
- 2 Phosphatidylglycerol (dioctadecanoyl, n-C18:0) ⇌ cardiolipin (tetraoctadecanoyl, n-C18:0) + Glycerol in the cytosol. stearoyl-cardiolipin synthase (EC 2.7.8.-), encoded by 469590.5.peg.3219 or 469590.5.peg.4111.
- 2 Phosphatidylglycerol (12-methyl-tetradecanoyl, anteiso-C15) ⇌ cardiolipin (12-methyl-tetradecanoyl, anteiso-C15) + Glycerol in the cytosol. anteisopentadecanoyl-cardiolipin synthase (EC 2.7.8.-), encoded by 469590.5.peg.3219 or 469590.5.peg.4111.
- 2 Phosphatidylglycerol (14-methyl-hexadecanoyl, anteiso-C17) ⇌ cardiolipin (14-methyl-hexadecanoyl, anteiso-C17) + Glycerol in the cytosol. anteisoheptadecanoyl-cardiolipin synthase (EC 2.7.8.-), encoded by 469590.5.peg.3219 or 469590.5.peg.4111.
- 2 Phosphatidylglycerol (12-methyltridecanoyl, iso-C14) ⇌ cardiolipin (12-methyl-tridecanoyl, iso-C14) + Glycerol in the cytosol. isotetradecanoyl-cardiolipin synthase (EC 2.7.8.-), encoded by 469590.5.peg.3219 or 469590.5.peg.4111.
- 2 Phosphatidylglycerol (13-methyltetradecanoyl, iso-C15) ⇌ cardiolipin (13-methyl-tetradecanoyl, iso-C15) + Glycerol in the cytosol. isopentadecanoyl-cardiolipin synthase (EC 2.7.8.-), encoded by 469590.5.peg.3219 or 469590.5.peg.4111.
- 2 Phosphatidylglycerol (14-methylpentadecanoyl, iso-C16) ⇌ cardiolipin (14-methyl-pentadecanoyl, iso-C16) + Glycerol in the cytosol. isohexadecanoyl-cardiolipin synthase (EC 2.7.8.-), encoded by 469590.5.peg.3219 or 469590.5.peg.4111.
- 2 Phosphatidylglycerol (15-methyl-hexadecanoyl, iso-C17) ⇌ cardiolipin (15-methyl-hexadecanoyl, iso-C17) + Glycerol in the cytosol. isoheptadecanoyl-cardiolipin synthase (EC 2.7.8.-), encoded by 469590.5.peg.3219 or 469590.5.peg.4111.
- CDP-1,2-ditetradecanoylglycerol + L-serine → CMP + H+ + phosphatidylserine (ditetradecanoyl, n-C14:0) in the cytosol. Phosphatidylserine syntase (n-C14:0) (EC 2.7.8.8), encoded by 469590.5.peg.4962.
- H+ + phosphatidylserine (ditetradecanoyl, n-C14:0) → CO2 + phosphatidylethanolamine (ditetradecanoyl, n-C14:0) in the cytosol. Phosphatidylserine decarboxylase (n-C14:0) (EC 4.1.1.65), encoded by 469590.5.peg.4963.
- 1-octadecanoyl-sn-glycerol 3-phosphate + Stearoyl-CoA (n-C18:0CoA) → CoA + 1,2-dioctadecanoyl-sn-glycerol 3-phosphate in the cytosol. stearoyl-1-acylglycerol-3-phosphate O-acyltransferase (EC 2.3.1.51), encoded by 469590.5.peg.2090 or 469590.5.peg.958.
- CTP + H+ + 1,2-dioctadecanoyl-sn-glycerol 3-phosphate → CDP-1,2-dioctadecanoylglycerol + Diphosphate in the cytosol. CDP-diacylglycerol synthetase (n-C18:0) (EC 2.7.7.41), encoded by 469590.5.peg.2091 or 469590.5.peg.4145.
- CDP-1,2-dioctadecanoylglycerol + Glycerol 3-phosphate → CMP + H+ + Phosphatidylglycerophosphate (dioctadecanoyl, n-C18:0) in the cytosol. Phosphatidylglycerol synthase (n-C18:0) (EC 2.7.8.5), encoded by 469590.5.peg.2092 or 469590.5.peg.32.
- H2O + Phosphatidylglycerophosphate (dioctadecanoyl, n-C18:0) → Phosphatidylglycerol (dioctadecanoyl, n-C18:0) + phosphate in the cytosol. phosphatidylglycerol phosphate phosphatase (n-C18:0) (EC 3.1.3.27), encoded by 469590.5.peg.34.
- CDP-1,2-dioctadecanoylglycerol + L-serine → CMP + H+ + phosphatidylserine (dioctadecanoyl, n-C18:0) in the cytosol. Phosphatidylserine syntase (n-C18:0) (EC 2.7.8.8), encoded by 469590.5.peg.4962.
- H+ + phosphatidylserine (dioctadecanoyl, n-C18:0) → CO2 + phosphatidylethanolamine (dioctadecanoyl, n-C18:0) in the cytosol. Phosphatidylserine decarboxylase (n-C18:0) (EC 4.1.1.65), encoded by 469590.5.peg.4963.
- 1-hexadecanoyl-sn-glycerol 3-phosphate + Palmitoyl-CoA (n-C16:0CoA) → CoA + 1,2-dihexadecanoyl-sn-glycerol 3-phosphate in the cytosol. palmitoyl-1-acylglycerol-3-phosphate O-acyltransferase (EC 2.3.1.51), encoded by 469590.5.peg.2090 or 469590.5.peg.958.
- CTP + H+ + 1,2-dihexadecanoyl-sn-glycerol 3-phosphate → CDP-1,2-dihexadecanoylglycerol + Diphosphate in the cytosol. CDP-diacylglycerol synthetase (n-C16:0) (EC 2.7.7.41), encoded by 469590.5.peg.2091 or 469590.5.peg.4145.
- CDP-1,2-dihexadecanoylglycerol + Glycerol 3-phosphate → CMP + H+ + Phosphatidylglycerophosphate (dihexadecanoyl, n-C16:0) in the cytosol. Phosphatidylglycerol synthase (n-C16:0) (EC 2.7.8.5), encoded by 469590.5.peg.2092 or 469590.5.peg.32.
- H2O + Phosphatidylglycerophosphate (dihexadecanoyl, n-C16:0) → Phosphatidylglycerol (dihexadecanoyl, n-C16:0) + phosphate in the cytosol. phosphatidylglycerol phosphate phosphatase (n-C16:0) (EC 3.1.3.27), encoded by 469590.5.peg.34.
- CDP-1,2-dihexadecanoylglycerol + L-serine → CMP + H+ + phosphatidylserine (dihexadecanoyl, n-C16:0) in the cytosol. Phosphatidylserine syntase (n-C16:0) (EC 2.7.8.8), encoded by 469590.5.peg.4962.
- H+ + phosphatidylserine (dihexadecanoyl, n-C16:0) → CO2 + phosphatidylethanolamine (dihexadecanoyl, n-C16:0) in the cytosol. Phosphatidylserine decarboxylase (n-C16:0) (EC 4.1.1.65), encoded by 469590.5.peg.4963.
- 1-isotetradecanoyl-sn-glycerol 3-phosphate (12-methyl-tridecanoyl, iso-C14) + fa1coa,Iso-C14:0 CoA Isotetradecanoyl-CoA → CoA + H+ + 1,2-diisotetradecanoyl-sn-glycerol 3-phosphate (12-methyl-tridecanoyl, iso-C14) in the cytosol. isotetradecanoyl-1-acylglycerol-3-phosphate O-acyltransferase (EC 2.3.1.51), encoded by 469590.5.peg.2090 or 469590.5.peg.958.
- CTP + H+ + 1,2-diisotetradecanoyl-sn-glycerol 3-phosphate (12-methyl-tridecanoyl, iso-C14) → CDP-1,2-diisotetradecanoylglycerol (12-methyl-tridecanoyl, iso-C14) + Diphosphate in the cytosol. isotetradecanoyl-phosphatidate cytidylyltransferase (EC 2.7.7.41), encoded by 469590.5.peg.2091 or 469590.5.peg.4145.
- CDP-1,2-diisotetradecanoylglycerol (12-methyl-tridecanoyl, iso-C14) + Glycerol 3-phosphate → CMP + H+ + Phosphatidylglycerophosphate (12-methyltridecanoyl, iso-C14) in the cytosol. isotetradecanoyl-CDPdiacylglycerolsn-glycerol-3-phosphate 3-phosphatidyltransferase (EC 2.7.8.5), encoded by 469590.5.peg.2092 or 469590.5.peg.32.
- H2O + Phosphatidylglycerophosphate (12-methyltridecanoyl, iso-C14) → Phosphatidylglycerol (12-methyltridecanoyl, iso-C14) + phosphate in the cytosol. isotetradecanoyl-Phosphatidylglycerophosphate phosphohydrolase (EC 3.1.3.27), encoded by 469590.5.peg.34.
- CDP-1,2-diisotetradecanoylglycerol (12-methyl-tridecanoyl, iso-C14) + L-serine → CMP + H+ + Phosphatidylserine (12-methyl-tridecanoyl, iso-C14) in the cytosol. isotetradecanoyl-CDPdiacylglycerol-serine O-phosphatidyltransferase (EC 2.7.8.8), encoded by 469590.5.peg.4962.
- H+ + Phosphatidylserine (12-methyl-tridecanoyl, iso-C14) → CO2 + Phosphatidylethanolamine (12-methyl-tridecanoyl, iso-C14) in the cytosol. isotetradecanoyl-phosphatidylserine decarboxylase (EC 4.1.1.65), encoded by 469590.5.peg.4963.
- 1-isopentadecanoyl-sn-glycerol 3-phosphate (13-methyl-tetradecanoyl, iso-C15) + fa3coa,Iso-C15:0 CoA Isopentadecanoyl-CoA → CoA + H+ + 1,2-diisopentadecanoyl-sn-glycerol 3-phosphate (13-methyl-tetradecanoyl, iso-C15) in the cytosol. isopentadecanoyl-1-acylglycerol-3-phosphate O-acyltransferase (EC 2.3.1.51), encoded by 469590.5.peg.2090 or 469590.5.peg.958.
- CTP + H+ + 1,2-diisopentadecanoyl-sn-glycerol 3-phosphate (13-methyl-tetradecanoyl, iso-C15) → CDP-1,2-diisopentadecanoylglycerol (13-methyl-tetradecanoyl, iso-C15) + Diphosphate in the cytosol. isopentadecanoyl-phosphatidate cytidylyltransferase (EC 2.7.7.41), encoded by 469590.5.peg.2091 or 469590.5.peg.4145.
- CDP-1,2-diisopentadecanoylglycerol (13-methyl-tetradecanoyl, iso-C15) + Glycerol 3-phosphate → CMP + H+ + Phosphatidylglycerophosphate (13-methyltetradecanoyl, iso-C15) in the cytosol. isopentadecanoyl-CDPdiacylglycerolsn-glycerol-3-phosphate 3-phosphatidyltransferase (EC 2.7.8.5), encoded by 469590.5.peg.2092 or 469590.5.peg.32.
- H2O + Phosphatidylglycerophosphate (13-methyltetradecanoyl, iso-C15) → Phosphatidylglycerol (13-methyltetradecanoyl, iso-C15) + phosphate in the cytosol. isopentadecanoyl-Phosphatidylglycerophosphate phosphohydrolase (EC 3.1.3.27), encoded by 469590.5.peg.34.
- CDP-1,2-diisopentadecanoylglycerol (13-methyl-tetradecanoyl, iso-C15) + L-serine → CMP + H+ + Phosphatidylserine (13-methyl-tetradecanoyl, iso-C15) in the cytosol. isopentadecanoyl-CDPdiacylglycerol-serine O-phosphatidyltransferase (EC 2.7.8.8), encoded by 469590.5.peg.4962.
- H+ + Phosphatidylserine (13-methyl-tetradecanoyl, iso-C15) → CO2 + Phosphatidylethanolamine (13-methyl-tetradecanoyl, iso-C15) in the cytosol. isopentadecanoyl-phosphatidylserine decarboxylase (EC 4.1.1.65), encoded by 469590.5.peg.4963.
- 1-isoheptadecanoyl-sn-glycerol 3-phosphate (15-methyl-hexadecanoyl, iso-C17) + fa11coa, Iso-C17:0 CoA Isoheptadecanoyl-CoA → CoA + 1,2-diisoheptadecanoyl-sn-glycerol 3-phosphate (15-methyl-hexadecanoyl, iso-C17) in the cytosol. isoheptadecanoyl-1-acylglycerol-3-phosphate O-acyltransferase (EC 2.3.1.51), encoded by 469590.5.peg.2090 or 469590.5.peg.958.
- CTP + H+ + 1,2-diisoheptadecanoyl-sn-glycerol 3-phosphate (15-methyl-hexadecanoyl, iso-C17) → CDP-1,2-diisoheptadecanoylglycerol (15-methyl-hexadecanoyl, iso-C17) + Diphosphate in the cytosol. isoheptadecanoyl-phosphatidate cytidylyltransferase (EC 2.7.7.41), encoded by 469590.5.peg.2091 or 469590.5.peg.4145.
- CDP-1,2-diisoheptadecanoylglycerol (15-methyl-hexadecanoyl, iso-C17) + Glycerol 3-phosphate → CMP + H+ + Phosphatidylglycerophosphate (15-methyl-hexadecanoyl, iso-C17) in the cytosol. isoheptadecanoyl-CDPdiacylglycerolsn-glycerol-3-phosphate 3-phosphatidyltransferase (EC 2.7.8.5), encoded by 469590.5.peg.2092 or 469590.5.peg.32.
- H2O + Phosphatidylglycerophosphate (15-methyl-hexadecanoyl, iso-C17) → Phosphatidylglycerol (15-methyl-hexadecanoyl, iso-C17) + phosphate in the cytosol. isoheptadecanoyl-Phosphatidylglycerophosphate phosphohydrolase (EC 3.1.3.27), encoded by 469590.5.peg.34.
- CDP-1,2-diisoheptadecanoylglycerol (15-methyl-hexadecanoyl, iso-C17) + L-serine → CMP + H+ + Phosphatidylserine (15-methyl-hexadecanoyl, iso-C17) in the cytosol. isoheptadecanoyl-CDPdiacylglycerol-serine O-phosphatidyltransferase (EC 2.7.8.8), encoded by 469590.5.peg.4962.
- H+ + Phosphatidylserine (15-methyl-hexadecanoyl, iso-C17) → CO2 + Phosphatidylethanolamine (15-methyl-hexadecanoyl, iso-C17) in the cytosol. isoheptadecanoyl-phosphatidylserine decarboxylase (EC 4.1.1.65), encoded by 469590.5.peg.4963.
- 1-isohexadecanoyl-sn-glycerol 3-phosphate (14-methyl-pentadecanoyl, iso-C16) + fa6coa,Iso-C16:0 CoA Isohexadecanoyl-CoA → CoA + H+ + 1,2-diisohexadecanoyl-sn-glycerol 3-phosphate (14-methyl-pentadecanoyl, iso-C16) in the cytosol. isohexadecanoyl-1-acylglycerol-3-phosphate O-acyltransferase (EC 2.3.1.51), encoded by 469590.5.peg.2090 or 469590.5.peg.958.
- CTP + H+ + 1,2-diisohexadecanoyl-sn-glycerol 3-phosphate (14-methyl-pentadecanoyl, iso-C16) → CDP-1,2-diisohexadecanoylglycerol (14-methyl-pentadecanoyl, iso-C16) + Diphosphate in the cytosol. isohexadecanoyl-phosphatidate cytidylyltransferase (EC 2.7.7.41), encoded by 469590.5.peg.2091 or 469590.5.peg.4145.
- CDP-1,2-diisohexadecanoylglycerol (14-methyl-pentadecanoyl, iso-C16) + Glycerol 3-phosphate → CMP + H+ + Phosphatidylglycerophosphate (14-methylpentadecanoyl, iso-C16) in the cytosol. isohexadecanoyl-CDPdiacylglycerolsn-glycerol-3-phosphate 3-phosphatidyltransferase (EC 2.7.8.5), encoded by 469590.5.peg.2092 or 469590.5.peg.32.
- H2O + Phosphatidylglycerophosphate (14-methylpentadecanoyl, iso-C16) → Phosphatidylglycerol (14-methylpentadecanoyl, iso-C16) + phosphate in the cytosol. isohexadecanoyl-Phosphatidylglycerophosphate phosphohydrolase (EC 3.1.3.27), encoded by 469590.5.peg.34.
- CDP-1,2-diisohexadecanoylglycerol (14-methyl-pentadecanoyl, iso-C16) + L-serine → CMP + H+ + Phosphatidylserine (14-methyl-pentadecanoyl, iso-C16) in the cytosol. isohexadecanoyl-CDPdiacylglycerol-serine O-phosphatidyltransferase (EC 2.7.8.8), encoded by 469590.5.peg.4962.
- H+ + Phosphatidylserine (14-methyl-pentadecanoyl, iso-C16) → CO2 + Phosphatidylethanolamine (14-methyl-pentadecanoyl, iso-C16) in the cytosol. isohexadecanoyl-phosphatidylserine decarboxylase (EC 4.1.1.65), encoded by 469590.5.peg.4963.
- 1-anteisopentadecanoyl-sn-glycerol 3-phosphate (12-methyl-tetradecanoyl, anteiso-C15) + fa4coa,Anteiso-C15:0 CoA Anteisopentadecanoyl-CoA → CoA + H+ + 1,2-dianteisopentadecanoyl-sn-glycerol 3-phosphate (12-methyl-tetradecanoyl, anteiso-C15) in the cytosol. anteisopentadecanoyl-1-acylglycerol-3-phosphate O-acyltransferase (EC 2.3.1.51), encoded by 469590.5.peg.2090 or 469590.5.peg.958.
- CTP + H+ + 1,2-dianteisopentadecanoyl-sn-glycerol 3-phosphate (12-methyl-tetradecanoyl, anteiso-C15) → CDP-1,2-dianteisopentadecanoylglycerol (12-methyl-tetradecanoyl, anteiso-C15) + Diphosphate in the cytosol. anteisopentadecanoyl-phosphatidate cytidylyltransferase (EC 2.7.7.41), encoded by 469590.5.peg.2091 or 469590.5.peg.4145.
- CDP-1,2-dianteisopentadecanoylglycerol (12-methyl-tetradecanoyl, anteiso-C15) + Glycerol 3-phosphate → CMP + H+ + Phosphatidylglycerophosphate (12-methyl-tetradecanoyl, anteiso-C15) in the cytosol. anteisopentadecanoyl-CDPdiacylglycerolsn-glycerol-3-phosphate 3-phosphatidyltransferase (EC 2.7.8.5), encoded by 469590.5.peg.2092 or 469590.5.peg.32.
- H2O + Phosphatidylglycerophosphate (12-methyl-tetradecanoyl, anteiso-C15) → Phosphatidylglycerol (12-methyl-tetradecanoyl, anteiso-C15) + phosphate in the cytosol. anteisopentadecanoyl-Phosphatidylglycerophosphate phosphohydrolase (EC 3.1.3.27), encoded by 469590.5.peg.34.
- CDP-1,2-dianteisopentadecanoylglycerol (12-methyl-tetradecanoyl, anteiso-C15) + L-serine → CMP + H+ + Phosphatidylserine (12-methyl-tetradecanoyl, anteiso-C15) in the cytosol. anteisopentadecanoyl-CDPdiacylglycerol-serine O-phosphatidyltransferase (EC 2.7.8.8), encoded by 469590.5.peg.4962.
- H+ + Phosphatidylserine (12-methyl-tetradecanoyl, anteiso-C15) → CO2 + Phosphatidylethanolamine (12-methyl-tetradecanoyl, anteiso-C15) in the cytosol. anteisopentadecanoyl-phosphatidylserine decarboxylase (EC 4.1.1.65), encoded by 469590.5.peg.4963.
- 1-anteisoheptadecanoyl-sn-glycerol 3-phosphate (14-methyl-hexadecanoyl, anteiso-C17) + fa12coa,Anteiso-C17:0 CoA Anteisoheptadecanoyl-CoA → CoA + 1,2-dianteisoheptadecanoyl-sn-glycerol 3-phosphate (14-methyl-hexadecanoyl, anteiso-C17) in the cytosol. anteisoheptadecanoyl-1-acylglycerol-3-phosphate O-acyltransferase (EC 2.3.1.51), encoded by 469590.5.peg.2090 or 469590.5.peg.958.
- CTP + H+ + 1,2-dianteisoheptadecanoyl-sn-glycerol 3-phosphate (14-methyl-hexadecanoyl, anteiso-C17) → CDP-1,2-dianteisoheptadecanoylglycerol (14-methyl-hexadecanoyl, anteiso-C17) + Diphosphate in the cytosol. anteisoheptadecanoyl-phosphatidate cytidylyltransferase (EC 2.7.7.41), encoded by 469590.5.peg.2091 or 469590.5.peg.4145.
- CDP-1,2-dianteisoheptadecanoylglycerol (14-methyl-hexadecanoyl, anteiso-C17) + Glycerol 3-phosphate → CMP + H+ + Phosphatidylglycerophosphate (14-methyl-hexadecanoyl, anteiso-C17) in the cytosol. anteisoheptadecanoyl-CDPdiacylglycerolsn-glycerol-3-phosphate 3-phosphatidyltransferase (EC 2.7.8.5), encoded by 469590.5.peg.2092 or 469590.5.peg.32.
- H2O + Phosphatidylglycerophosphate (14-methyl-hexadecanoyl, anteiso-C17) → Phosphatidylglycerol (14-methyl-hexadecanoyl, anteiso-C17) + phosphate in the cytosol. anteisoheptadecanoyl-Phosphatidylglycerophosphate phosphohydrolase (EC 3.1.3.27), encoded by 469590.5.peg.34.
- CDP-1,2-dianteisoheptadecanoylglycerol (14-methyl-hexadecanoyl, anteiso-C17) + L-serine → CMP + H+ + Phosphatidylserine (14-methyl-hexadecanoyl, anteiso-C17) in the cytosol. anteisoheptadecanoyl-CDPdiacylglycerol-serine O-phosphatidyltransferase (EC 2.7.8.8), encoded by 469590.5.peg.4962.
- H+ + Phosphatidylserine (14-methyl-hexadecanoyl, anteiso-C17) → CO2 + Phosphatidylethanolamine (14-methyl-hexadecanoyl, anteiso-C17) in the cytosol. anteisoheptadecanoyl-phosphatidylserine decarboxylase (EC 4.1.1.65), encoded by 469590.5.peg.4963.
- CTP + H+ + 1,2-didodecanoyl-sn-glycerol 3-phosphate → CDP-1,2-didodecanoylglycerol + Diphosphate in the cytosol. CDP-diacylglycerol synthetase (n-C12:0) (EC 2.7.7.41), encoded by 469590.5.peg.2091 or 469590.5.peg.4145.
- CDP-1,2-didodecanoylglycerol + Glycerol 3-phosphate → CMP + H+ + Phosphatidylglycerophosphate (didodecanoyl, n-C12:0) in the cytosol. Phosphatidylglycerol synthase (n-C12:0) (EC 2.7.8.5), encoded by 469590.5.peg.2092 or 469590.5.peg.32.
- H2O + Phosphatidylglycerophosphate (didodecanoyl, n-C12:0) → Phosphatidylglycerol (didodecanoyl, n-C12:0) + phosphate in the cytosol. phosphatidylglycerol phosphate phosphatase (n-C14:0) (EC 3.1.3.27), encoded by 469590.5.peg.34.
- CDP-1,2-didodecanoylglycerol + L-serine → CMP + H+ + phosphatidylserine (didodecanoyl, n-C12:0) in the cytosol. Phosphatidylserine syntase (n-C12:0) (EC 2.7.8.8), encoded by 469590.5.peg.4962.
- H+ + phosphatidylserine (didodecanoyl, n-C12:0) → CO2 + phosphatidylethanolamine (didodecanoyl, n-C12:0) in the cytosol. Phosphatidylserine decarboxylase (n-C12:0) (EC 4.1.1.65), encoded by 469590.5.peg.4963.
- 1-tetradecanoyl-sn-glycerol 3-phosphate + Myristoyl-ACP (n-C14:0ACP) → acyl carrier protein + 1,2-ditetradecanoyl-sn-glycerol 3-phosphate in the cytosol. 1-tetradecanoyl-sn-glycerol 3-phosphate O-acyltransferase (n-C14:0) (EC 2.3.1.51), encoded by 469590.5.peg.2090 or 469590.5.peg.958.
- 1-tetradec-7-enoyl-sn-glycerol 3-phosphate + cis-tetradec-7-enoyl-[acyl-carrier protein] (n-C14:1) → acyl carrier protein + 1,2-ditetradec-7-enoyl-sn-glycerol 3-phosphate in the cytosol. 1-tetradec-7-enoyl-sn-glycerol 3-phosphate O-acyltransferase (n-C14:1) (EC 2.3.1.51), encoded by 469590.5.peg.2090 or 469590.5.peg.958.
- CTP + H+ + 1,2-ditetradec-7-enoyl-sn-glycerol 3-phosphate → CDP-1,2-ditetradec-7-enoylglycerol + Diphosphate in the cytosol. CDP-diacylglycerol synthetase (n-C14:1) (EC 2.7.7.41), encoded by 469590.5.peg.2091 or 469590.5.peg.4145.
- CDP-1,2-ditetradec-7-enoylglycerol + Glycerol 3-phosphate → CMP + H+ + Phosphatidylglycerophosphate (ditetradec-7-enoyl, n-C14:1) in the cytosol. Phosphatidylglycerol synthase (n-C14:1) (EC 2.7.8.5), encoded by 469590.5.peg.2092 or 469590.5.peg.32.
- H2O + Phosphatidylglycerophosphate (ditetradec-7-enoyl, n-C14:1) → Phosphatidylglycerol (ditetradec-7-enoyl, n-C14:1) + phosphate in the cytosol. phosphatidylglycerol phosphate phosphatase (n-C14:1) (EC 3.1.3.27), encoded by 469590.5.peg.34.
- CDP-1,2-ditetradec-7-enoylglycerol + L-serine → CMP + H+ + phosphatidylserine (ditetradec-7-enoyl, n-C14:1) in the cytosol. Phosphatidylserine syntase (n-C14:1) (EC 2.7.8.8), encoded by 469590.5.peg.4962.
- H+ + phosphatidylserine (ditetradec-7-enoyl, n-C14:1) → CO2 + phosphatidylethanolamine (ditetradec-7-enoyl, n-C14:1) in the cytosol. Phosphatidylserine decarboxylase (n-C14:1) (EC 4.1.1.65), encoded by 469590.5.peg.4963.
- 1-hexadecanoyl-sn-glycerol 3-phosphate + Palmitoyl-ACP (n-C16:0ACP) → acyl carrier protein + 1,2-dihexadecanoyl-sn-glycerol 3-phosphate in the cytosol. 1-hexadecanoyl-sn-glycerol 3-phosphate O-acyltransferase (n-C16:0) (EC 2.3.1.51), encoded by 469590.5.peg.2090 or 469590.5.peg.958.
- 1-hexadec-9-enoyl-sn-glycerol 3-phosphate + cis-hexadec-9-enoyl-[acyl-carrier protein] (n-C16:1) → acyl carrier protein + 1,2-dihexadec-9-enoyl-sn-glycerol 3-phosphate in the cytosol. 1-hexadec-7-enoyl-sn-glycerol 3-phosphate O-acyltransferase (n-C16:1) (EC 2.3.1.51), encoded by 469590.5.peg.2090 or 469590.5.peg.958.
- CTP + H+ + 1,2-dihexadec-9-enoyl-sn-glycerol 3-phosphate → CDP-1,2-dihexadec-9-enoylglycerol + Diphosphate in the cytosol. CDP-diacylglycerol synthetase (n-C16:1) (EC 2.7.7.41), encoded by 469590.5.peg.2091 or 469590.5.peg.4145.
- CDP-1,2-dihexadec-9-enoylglycerol + Glycerol 3-phosphate → CMP + H+ + Phosphatidylglycerophosphate (dihexadec-9-enoyl, n-C16:1) in the cytosol. Phosphatidylglycerol synthase (n-C16:1) (EC 2.7.8.5), encoded by 469590.5.peg.2092 or 469590.5.peg.32.
- H2O + Phosphatidylglycerophosphate (dihexadec-9-enoyl, n-C16:1) → Phosphatidylglycerol (dihexadec-9-enoyl, n-C16:1) + phosphate in the cytosol. phosphatidylglycerol phosphate phosphatase (n-C16:1) (EC 3.1.3.27), encoded by 469590.5.peg.34.
- CDP-1,2-dihexadec-9-enoylglycerol + L-serine → CMP + H+ + phosphatidylserine (dihexadec-9-enoyl, n-C16:1) in the cytosol. Phosphatidylserine syntase (n-C16:1) (EC 2.7.8.8), encoded by 469590.5.peg.4962.
- H+ + phosphatidylserine (dihexadec-9-enoyl, n-C16:1) → CO2 + phosphatidylethanolamine (dihexadec-9enoyl, n-C16:1) in the cytosol. Phosphatidylserine decarboxylase (n-C16:1) (EC 4.1.1.65), encoded by 469590.5.peg.4963.
- 1-octadecanoyl-sn-glycerol 3-phosphate + Octadecanoyl-ACP (n-C18:0ACP) → acyl carrier protein + 1,2-dioctadecanoyl-sn-glycerol 3-phosphate in the cytosol. 1-octadecanoyl-sn-glycerol 3-phosphate O-acyltransferase (n-C18:0) (EC 2.3.1.51), encoded by 469590.5.peg.2090 or 469590.5.peg.958.
- 1-octadec-11-enoyl-sn-glycerol 3-phosphate + cis-octadec-11-enoyl-[acyl-carrier protein] (n-C18:1) → acyl carrier protein + 1,2-dioctadec-11-enoyl-sn-glycerol 3-phosphate in the cytosol. 1-octadec-7-enoyl-sn-glycerol 3-phosphate O-acyltransferase (n-C18:1) (EC 2.3.1.51), encoded by 469590.5.peg.2090 or 469590.5.peg.958.
- CTP + H+ + 1,2-dioctadec-11-enoyl-sn-glycerol 3-phosphate → CDP-1,2-dioctadec-11-enoylglycerol + Diphosphate in the cytosol. CDP-diacylglycerol synthetase (n-C18:1) (EC 2.7.7.41), encoded by 469590.5.peg.2091 or 469590.5.peg.4145.
- CDP-1,2-dioctadec-11-enoylglycerol + Glycerol 3-phosphate → CMP + H+ + Phosphatidylglycerophosphate (dioctadec-11-enoyl, n-C18:1) in the cytosol. Phosphatidylglycerol synthase (n-C18:1) (EC 2.7.8.5), encoded by 469590.5.peg.2092 or 469590.5.peg.32.
- H2O + Phosphatidylglycerophosphate (dioctadec-11-enoyl, n-C18:1) → Phosphatidylglycerol (dioctadec-11-enoyl, n-C18:1) + phosphate in the cytosol. phosphatidylglycerol phosphate phosphatase (n-C18:1) (EC 3.1.3.27), encoded by 469590.5.peg.34.
- CDP-1,2-dioctadec-11-enoylglycerol + L-serine → CMP + H+ + phosphatidylserine (dioctadec-11-enoyl, n-C18:1) in the cytosol. Phosphatidylserine syntase (n-C18:1) (EC 2.7.8.8), encoded by 469590.5.peg.4962.
- H+ + phosphatidylserine (dioctadec-11-enoyl, n-C18:1) → CO2 + phosphatidylethanolamine (dioctadec-11-enoyl, n-C18:1) in the cytosol. Phosphatidylserine decarboxylase (n-C18:1) (EC 4.1.1.65), encoded by 469590.5.peg.4963.
- ATP + CoA + Pimelate → AMP + Pimeloyl-CoA + Diphosphate in the cytosol. 6-carboxyhexanoate-CoA ligase (EC 6.2.1.14), no gene assigned.
- sn-Glycero-3-phosphocholine + H2O → Choline + Glycerol 3-phosphate + H+ in the cytosol. Glycerophosphodiester Phosphodiesterase (Glycerophosphocholine) (EC 3.1.4.2, 3.1.4.46), encoded by 469590.5.peg.1109 or (469590.5.peg.1238 and 469590.5.peg.2626) or 469590.5.peg.2632 or (469590.5.peg.2899 and 469590.5.peg.2900) or 469590.5.peg.3606 or 469590.5.peg.3780 or 469590.5.peg.994.
- Glycerol 3-phosphate + NAD+ ⇌ Dihydroxyacetone phosphate + H+ + NADH in the cytosol. Glycerol-3-Phosphate Dehydrogenase (NAD) (EC 1.1.1.94), encoded by 469590.5.peg.3124.
- Dihydroxyacetone phosphate + H2O → glycerone + phosphate in the cytosol. Alkaline Phosphatase (EC 3.1.3.1), encoded by 469590.5.peg.1344 or 469590.5.peg.2012 or 469590.5.peg.3476.
- Glycerol 3-phosphate + NADP+ → Dihydroxyacetone phosphate + H+ + NADPH in the cytosol. glycerol-3-phosphate dehydrogenase (NADP) (EC 1.1.1.94), encoded by 469590.5.peg.3124.
- sn-Glycero-3-phosphoethanolamine + H2O → Ethanolamine + Glycerol 3-phosphate + H+ in the cytosol. Glycerophosphodiester phosphodiesterase (Glycerophosphoethanolamine) (EC 3.1.4.46), encoded by 469590.5.peg.1109 or (469590.5.peg.1238 and 469590.5.peg.2626) or 469590.5.peg.2632 or (469590.5.peg.2899 and 469590.5.peg.2900) or 469590.5.peg.3606 or 469590.5.peg.3780 or 469590.5.peg.994.
- Glycerophosphoglycerol + H2O → Glycerol 3-phosphate + Glycerol + H+ in the cytosol. Glycerophosphodiester phosphodiesterase (Glycerophosphoglycerol) (EC 3.1.4.46), encoded by 469590.5.peg.1109 or (469590.5.peg.1238 and 469590.5.peg.2626) or 469590.5.peg.2632 or (469590.5.peg.2899 and 469590.5.peg.2900) or 469590.5.peg.3606 or 469590.5.peg.3780 or 469590.5.peg.994.